EMBL GEMs Parvimonas micra KCOM 1535 ChDC B708: Purine and Pyrimidine Biosynthesis
Organism: Parvimonas micra KCOM 1535 ChDC B708
20 reactions and 22 genes.
The model file names no subsystems; reactions are grouped by the subsystem or pathway that their identifiers have in BiGG, VMH, KEGG or MetaCyc, so a group may be only a fragment of its pathway.

1. Adenylosuccinate synthase (ADSS), EC 6.3.4.4
   L-Aspartate + GTP + IMP => N6-(1,2-Dicarboxyethyl)-AMP + GDP + 2 H+ + Phosphate  (cytosol)
   Genes: WP_041953704.1

2. Adenylsuccinate lyase (ADSL1r), EC 4.3.2.2
   N6-(1,2-Dicarboxyethyl)-AMP <=> AMP + Fumarate  (cytosol)
   Genes: WP_041953749.1

3. Adenylosuccinate lyase (ADSL2r), EC 4.3.2.2
   (S)-2-[5-Amino-1-(5-phospho-D-ribosyl)imidazole-4-carboxamido]succinate <=> 5-Amino-1-(5-Phospho-D-ribosyl)imidazole-4-carboxamide + Fumarate  (cytosol)
   Genes: WP_041953749.1

4. Phosphoribosylaminoimidazolecarboxamide formyltransferase (AICART), EC 2.1.2.3
   10-Formyltetrahydrofolate + 5-Amino-1-(5-Phospho-D-ribosyl)imidazole-4-carboxamide <=> 5-Formamido-1-(5-phospho-D-ribosyl)imidazole-4-carboxamide + 5,6,7,8-Tetrahydrofolate  (cytosol)
   Genes: WP_041953822.1

5. IMP cyclohydrolase (IMPC), EC 3.5.4.10
   H2O + IMP <=> 5-Formamido-1-(5-phospho-D-ribosyl)imidazole-4-carboxamide  (cytosol)
   Genes: WP_041953822.1

6. Phosphoribosylglycinamide formyltransferase (GARFT), EC 2.1.2.2
   10-Formyltetrahydrofolate + N1-(5-Phospho-D-ribosyl)glycinamide <=> N2-Formyl-N1-(5-phospho-D-ribosyl)glycinamide + H+ + 5,6,7,8-Tetrahydrofolate  (cytosol)
   Genes: WP_041953820.1

7. Phosphoribosylformylglycinamidine synthase (PRFGS), EC 6.3.5.3
   ATP + N2-Formyl-N1-(5-phospho-D-ribosyl)glycinamide + L-Glutamine + H2O => ADP + 2-(Formamido)-N1-(5-phospho-D-ribosyl)acetamidine + L-Glutamate + H+ + Phosphate  (cytosol)
   Genes: WP_081985394.1

8. Phosphoribosylaminoimidazole synthase (PRAIS), EC 6.3.3.1
   ATP + 2-(Formamido)-N1-(5-phospho-D-ribosyl)acetamidine => ADP + 5-amino-1-(5-phospho-D-ribosyl)imidazole + 2 H+ + Phosphate  (cytosol)
   Genes: WP_041953814.1

9. Aspartate carbamoyltransferase (ASPCT), EC 2.1.3.2
   L-Aspartate + Carbamoyl phosphate => N-Carbamoyl-L-aspartate + H+ + Phosphate  (cytosol)
   Genes: WP_029949439.1 and WP_041954792.1

10. Dihydroorotase (DHORTS), EC 3.5.2.3
   (S)-Dihydroorotate + H2O <=> N-Carbamoyl-L-aspartate + H+  (cytosol)
   Genes: WP_041954790.1

11. CTP synthase (glutamine) (CTPS2), EC 6.3.4.2
   ATP + L-Glutamine + H2O + UTP => ADP + CTP + L-Glutamate + 2 H+ + Phosphate  (cytosol)
   Genes: pyrG

12. Dihydroorotic acid (menaquinone-8) (DHORD5)
   (S)-Dihydroorotate + Menaquinone 8 => Menaquinol 8 + Orotate  (cytosol)
   Genes: WP_041954783.1 and WP_041954785.1

13. Orotate phosphoribosyltransferase (ORPT), EC 2.4.2.10
   Orotidine 5'-phosphate + Diphosphate <=> Orotate + 5-Phospho-alpha-D-ribose 1-diphosphate  (cytosol)
   Genes: WP_041954780.1

14. Glutamine phosphoribosyldiphosphate amidotransferase (GLUPRT), EC 2.4.2.14
   L-Glutamine + H2O + 5-Phospho-alpha-D-ribose 1-diphosphate => L-Glutamate + Diphosphate + 5-Phospho-beta-D-ribosylamine  (cytosol)
   Genes: WP_041953818.1

15. Phosphoribosylglycinamide synthase (PRAGSr), EC 6.3.4.13
   ATP + Glycine + 5-Phospho-beta-D-ribosylamine <=> ADP + N1-(5-Phospho-D-ribosyl)glycinamide + H+ + Phosphate  (cytosol)
   Genes: WP_041953823.1 or WP_041954777.1

16. IMP dehydrogenase (IMPD), EC 1.1.1.205
   H2O + IMP + NAD+ => H+ + NADH + Xanthosine 5'-phosphate  (cytosol)
   Genes: WP_041953646.1

17. GMP synthase (GMPS2), EC 6.3.5.2
   ATP + L-Glutamine + H2O + Xanthosine 5'-phosphate => AMP + L-Glutamate + GMP + 2 H+ + Diphosphate  (cytosol)
   Genes: WP_041953970.1

18. Guanylate kinase  GMPdATP (GK2), EC 2.7.4.8
   DATP + GMP <=> DADP + GDP  (cytosol)
   Genes: WP_041954472.1

19. Orotidine-5'-phosphate decarboxylase (OMPDC), EC 4.1.1.23
   H+ + Orotidine 5'-phosphate => CO2 + UMP  (cytosol)
   Genes: WP_041954788.1

20. Phosphoribosylaminoimidazolesuccinocarboxamide synthase (PRASCSi), EC 6.3.2.6
   5-amino-1-(5-phospho-D-ribosyl)imidazole-4-carboxylate + L-Aspartate + ATP => (S)-2-[5-Amino-1-(5-phospho-D-ribosyl)imidazole-4-carboxamido]succinate + ADP + H+ + Phosphate  (cytosol)
   Genes: purC or WP_041953812.1

Genes: WP_041953749.1, WP_041953704.1, WP_041953822.1, WP_029949439.1, WP_041954792.1, pyrG, WP_041954783.1, WP_041954785.1, WP_041954790.1, WP_041953820.1, WP_041954472.1, WP_041953818.1, WP_041953970.1, WP_041953646.1, WP_041954788.1, WP_041954780.1, WP_041953823.1, WP_041954777.1, WP_041953814.1, purC, WP_041953812.1, WP_081985394.1